A KEGG organism pathway
Organism: Pyrolobus fumarii (Prokaryotes > Archaea > Thermoproteota > Pyrolobus)
Derived from the reference map by orthology, which does not show that the pathway is active here.

Reaction sequence 1 (genes listed for only part of it)
1. 2-Oxoglutarate + Enzyme N6-(lipoyl)lysine => [Dihydrolipoyllysine-residue succinyltransferase] S-succinyldihydrolipoyllysine. Reaction R00621 then R03316 or R01700. No gene is listed for this step.
2. [Dihydrolipoyllysine-residue succinyltransferase] S-succinyldihydrolipoyllysine => Succinyl-CoA + Enzyme N6-(dihydrolipoyl)lysine. Reaction R02570. No gene is listed for this step.
3. Enzyme N6-(dihydrolipoyl)lysine => Enzyme N6-(lipoyl)lysine. Enzyme N6-(dihydrolipoyl)lysine + NAD+ <=> Enzyme N6-(lipoyl)lysine + NADH + H+ (R07618, EC 1.8.1.4). Catalysed by dihydrolipoyl dehydrogenase: Pyrfu_1144.
Alternative to steps 1-2: 2-Oxoglutarate <=> Succinyl-CoA. 2 Reduced ferredoxin + Succinyl-CoA + CO2 + 2 H+ <=> 2 Oxidized ferredoxin + 2-Oxoglutarate + CoA (R01197, EC 1.2.7.11, 1.2.7.3). Catalysed by 2-oxoglutarate/2-oxoacid ferredoxin oxidoreductase subunit alpha: Pyrfu_1274; 2-oxoglutarate/2-oxoacid ferredoxin oxidoreductase subunit beta: Pyrfu_1273; 2-oxoglutarate ferredoxin oxidoreductase subunit delta: Pyrfu_1271; 2-oxoglutarate ferredoxin oxidoreductase subunit gamma: Pyrfu_1272.
4. Succinyl-CoA <=> Succinate. ATP + Succinate + CoA <=> ADP + Orthophosphate + Succinyl-CoA (R00405, EC 6.2.1.5). Catalysed by succinyl-CoA synthetase alpha subunit: Pyrfu_1215; succinyl-CoA synthetase beta subunit: Pyrfu_1216.
5. Succinate <=> Fumarate. Quinone + Succinate <=> Hydroquinone + Fumarate (R02164, EC 1.3.5.1). Catalysed by succinate dehydrogenase flavoprotein subunit: Pyrfu_1277; succinate dehydrogenase iron-sulfur subunit: Pyrfu_1278; succinate dehydrogenase cytochrome b subunit: Pyrfu_1279.
6. Fumarate <=> (S)-Malate. (S)-Malate <=> Fumarate + H2O (R01082, EC 4.2.1.2). Catalysed by fumarate hydratase subunit alpha: Pyrfu_1276; fumarate hydratase subunit beta: Pyrfu_1039.
7. (S)-Malate <=> Oxaloacetate. (S)-Malate + NAD+ <=> Oxaloacetate + NADH + H+ (R00342, EC 1.1.1.37). Catalysed by malate dehydrogenase: Pyrfu_0636.

Reaction sequence 2
1. Glycine + Lipoylprotein <=> [Protein]-S8-aminomethyldihydrolipoyllysine + CO2 (R03425, EC 1.4.4.2). Catalysed by glycine cleavage system P protein (glycine dehydrogenase) subunit 1: Pyrfu_0855; glycine cleavage system P protein (glycine dehydrogenase) subunit 2: Pyrfu_0854.
2. [Protein]-S8-aminomethyldihydrolipoyllysine + Tetrahydrofolate <=> Dihydrolipoylprotein + 5,10-Methylenetetrahydrofolate + Ammonia (R04125, EC 2.1.2.10). Catalysed by glycine cleavage system T protein (aminomethyltransferase): Pyrfu_0999.
3. Dihydrolipoylprotein => Lipoylprotein. Dihydrolipoylprotein + NAD+ <=> Lipoylprotein + NADH + H+ (R03815, EC 1.8.1.4). Catalysed by dihydrolipoyl dehydrogenase: Pyrfu_1144.
4. From the substrate of step 2: Glycine + Tetrahydrofolate => Ammonia + 5,10-Methylenetetrahydrofolate. Glycine + Tetrahydrofolate + NAD+ <=> 5,10-Methylenetetrahydrofolate + Ammonia + CO2 + NADH + H+ (R01221, EC 1.4.1.27). Catalysed by glycine cleavage system P protein (glycine dehydrogenase) subunit 1: Pyrfu_0855; glycine cleavage system P protein (glycine dehydrogenase) subunit 2: Pyrfu_0854; dihydrolipoyl dehydrogenase: Pyrfu_1144; glycine cleavage system T protein (aminomethyltransferase): Pyrfu_0999; glycine cleavage system H protein: Pyrfu_0135.

Reaction sequence 3
1. D-Fructose 6-phosphate <=> D-arabino-Hex-3-ulose 6-phosphate. D-arabino-Hex-3-ulose 6-phosphate <=> D-Fructose 6-phosphate (R05339, EC 5.3.1.27). Catalysed by 6-phospho-3-hexuloisomerase: Pyrfu_0251.
2. D-arabino-Hex-3-ulose 6-phosphate <=> D-Ribulose 5-phosphate. D-Ribulose 5-phosphate + Formaldehyde <=> D-arabino-Hex-3-ulose 6-phosphate (R05338, EC 4.1.2.43). Catalysed by 3-hexulose-6-phosphate synthase: Pyrfu_0648.
3. D-Ribulose 5-phosphate <=> D-Ribose 5-phosphate. D-Ribose 5-phosphate <=> D-Ribulose 5-phosphate (R01056, EC 5.3.1.6). Catalysed by ribose 5-phosphate isomerase A: Pyrfu_0602.

Reaction sequence 4 (genes listed for only part of it)
1. Acetyl-CoA <=> Pyruvate. 2 Reduced ferredoxin + Acetyl-CoA + CO2 + 2 H+ <=> 2 Oxidized ferredoxin + Pyruvate + CoA (R01196, EC 1.2.7.1, 1.2.7.11). Catalysed by pyruvate ferredoxin oxidoreductase alpha subunit: Pyrfu_0709; pyruvate ferredoxin oxidoreductase beta subunit: Pyrfu_0708; pyruvate ferredoxin oxidoreductase delta subunit: Pyrfu_0710; pyruvate ferredoxin oxidoreductase gamma subunit: Pyrfu_0711; 2-oxoglutarate/2-oxoacid ferredoxin oxidoreductase subunit alpha: Pyrfu_1274; 2-oxoglutarate/2-oxoacid ferredoxin oxidoreductase subunit beta: Pyrfu_1273.
2. Pyruvate => Phosphoenolpyruvate. ATP + Pyruvate + H2O <=> AMP + Phosphoenolpyruvate + Orthophosphate (R00199, EC 2.7.9.2). Catalysed by pyruvate, water dikinase: Pyrfu_0863.
3. Phosphoenolpyruvate => Oxaloacetate. Orthophosphate + Oxaloacetate <=> H2O + Phosphoenolpyruvate + CO2 (R00345, EC 4.1.1.31). Catalysed by phosphoenolpyruvate carboxylase: Pyrfu_0849.
4. Oxaloacetate <=> (S)-Malate. Reaction R00342 (Pyrfu_0636), as in step 7 of reaction sequence 1.
5. (S)-Malate <=> Fumarate. Reaction R01082 (Pyrfu_1276, Pyrfu_1039), as in step 6 of reaction sequence 1.
6. Fumarate <=> Succinate. Reaction R02164 (Pyrfu_1277, Pyrfu_1278, Pyrfu_1279), as in step 5 of reaction sequence 1.
7. Succinate <=> Succinyl-CoA. Reaction R00405 (Pyrfu_1215, Pyrfu_1216), as in step 4 of reaction sequence 1.
8. Succinyl-CoA => Succinate semialdehyde. Reaction R09280. No gene is listed for this step.
9. Succinate semialdehyde <=> 4-Hydroxybutanoic acid. Reaction R09281. No gene is listed for this step.
10. 4-Hydroxybutanoic acid => 4-Hydroxybutyryl-CoA. 4-Hydroxybutanoic acid + ATP + CoA <=> 4-Hydroxybutyryl-CoA + AMP + Diphosphate (R09279, EC 6.2.1.40). Catalysed by 4-hydroxybutyrate---CoA ligase (AMP-forming): Pyrfu_1031.
11. 4-Hydroxybutyryl-CoA <=> Crotonoyl-CoA. 4-Hydroxybutyryl-CoA <=> Crotonoyl-CoA + H2O (R10782, EC 4.2.1.120). Catalysed by 4-hydroxybutyryl-CoA dehydratase / vinylacetyl-CoA-Delta-isomerase: Pyrfu_1275.
12. Crotonoyl-CoA <=> (S)-3-Hydroxybutanoyl-CoA. (S)-3-Hydroxybutanoyl-CoA <=> Crotonoyl-CoA + H2O (R03026, EC 4.2.1.17). Catalysed by enoyl-CoA hydratase / 3-hydroxyacyl-CoA dehydrogenase: Pyrfu_1428.
13. (S)-3-Hydroxybutanoyl-CoA <=> Acetoacetyl-CoA. (S)-3-Hydroxybutanoyl-CoA + NAD+ <=> Acetoacetyl-CoA + NADH + H+ (R01975, EC 1.1.1.35). Catalysed by enoyl-CoA hydratase / 3-hydroxyacyl-CoA dehydrogenase: Pyrfu_1428.
14. Acetoacetyl-CoA <=> Acetyl-CoA. 2 Acetyl-CoA <=> CoA + Acetoacetyl-CoA (R00238, EC 2.3.1.9). Catalysed by acetyl-CoA C-acetyltransferase: Pyrfu_0766, Pyrfu_1356.

Reaction sequence 5 (genes listed for only part of it)
1. alpha-D-Glucose => alpha-D-Glucose 6-phosphate. Reaction R01786 or R02189 or R09085. No gene is listed for this step.
2. alpha-D-Glucose 6-phosphate <=> D-Fructose 6-phosphate (R13199, EC 5.3.1.9). Catalysed by glucose/mannose-6-phosphate isomerase: Pyrfu_0065.
3. D-Fructose 6-phosphate => D-Fructose 1,6-bisphosphate. Reaction R00756 or R05805. No gene is listed for this step.
4. D-Fructose 1,6-bisphosphate <=> Glycerone phosphate + D-Glyceraldehyde 3-phosphate (R01068, EC 4.1.2.13). Catalysed by fructose 1,6-bisphosphate aldolase/phosphatase: Pyrfu_1765.
5. Glycerone phosphate <=> D-Glyceraldehyde 3-phosphate. D-Glyceraldehyde 3-phosphate <=> Glycerone phosphate (R01015, EC 5.3.1.1). Catalysed by triosephosphate isomerase (TIM): Pyrfu_0889.
6. D-Glyceraldehyde 3-phosphate <=> 3-Phospho-D-glyceroyl phosphate. D-Glyceraldehyde 3-phosphate + Orthophosphate + NAD+ <=> 3-Phospho-D-glyceroyl phosphate + NADH + H+ (R01061, EC 1.2.1.59). Catalysed by glyceraldehyde-3-phosphate dehydrogenase (NAD(P)+) (phosphorylating): Pyrfu_1285. Alternatively: D-Glyceraldehyde 3-phosphate + Orthophosphate + NADP+ <=> 3-Phospho-D-glyceroyl phosphate + NADPH + H+ (R01063, EC 1.2.1.59). Catalysed by glyceraldehyde-3-phosphate dehydrogenase (NAD(P)+) (phosphorylating): Pyrfu_1285.
7. 3-Phospho-D-glyceroyl phosphate <=> 3-Phospho-D-glycerate. ATP + 3-Phospho-D-glycerate <=> ADP + 3-Phospho-D-glyceroyl phosphate (R01512, EC 2.7.2.3). Catalysed by phosphoglycerate kinase: Pyrfu_1286.
Alternative to steps 6-7: D-Glyceraldehyde 3-phosphate => 3-Phospho-D-glycerate. D-Glyceraldehyde 3-phosphate + H2O + 2 Oxidized ferredoxin <=> 3-Phospho-D-glycerate + 2 H+ + 2 Reduced ferredoxin (R07159, EC 1.2.7.6). Catalysed by glyceraldehyde-3-phosphate dehydrogenase (ferredoxin): Pyrfu_0662.
8. 3-Phospho-D-glycerate <=> 2-Phospho-D-glycerate. 2-Phospho-D-glycerate <=> 3-Phospho-D-glycerate (R01518, EC 5.4.2.12). Catalysed by 2,3-bisphosphoglycerate-independent phosphoglycerate mutase: Pyrfu_1542.
9. 2-Phospho-D-glycerate <=> Phosphoenolpyruvate. 2-Phospho-D-glycerate <=> Phosphoenolpyruvate + H2O (R00658, EC 4.2.1.11). Catalysed by enolase 1/2/3: Pyrfu_1940.
10. Phosphoenolpyruvate => Pyruvate. Reaction R00200. No gene is listed for this step.

Reaction sequence 6 (genes listed for only part of it)
1. Acetyl-CoA + Oxaloacetate <=> Citrate. Citrate + CoA <=> Acetyl-CoA + H2O + Oxaloacetate (R00351, EC 2.3.3.1). Catalysed by citrate synthase: Pyrfu_1311.
2. Citrate => Isocitrate. Reaction R01325 then R01900 or R01324. No gene is listed for this step.
3. Isocitrate <=> 2-Oxoglutarate. Isocitrate + NAD+ <=> 2-Oxoglutarate + CO2 + NADH + H+ (R00709, EC 1.1.1.41). Catalysed by isocitrate dehydrogenase (NAD+): Pyrfu_1059.
4. 2-Oxoglutarate + Enzyme N6-(lipoyl)lysine => [Dihydrolipoyllysine-residue succinyltransferase] S-succinyldihydrolipoyllysine. Reaction R00621 then R03316 or R01700. No gene is listed for this step.
5. [Dihydrolipoyllysine-residue succinyltransferase] S-succinyldihydrolipoyllysine => Succinyl-CoA + Enzyme N6-(dihydrolipoyl)lysine. Reaction R02570. No gene is listed for this step.
6. Enzyme N6-(dihydrolipoyl)lysine => Enzyme N6-(lipoyl)lysine. Reaction R07618 (Pyrfu_1144), as in step 3 of reaction sequence 1.
Alternative to steps 4-5: 2-Oxoglutarate <=> Succinyl-CoA. Reaction R01197 (Pyrfu_1274, Pyrfu_1273, Pyrfu_1271, Pyrfu_1272), as in the alternative to steps 1-2 of reaction sequence 1.
7. Succinyl-CoA <=> Succinate. Reaction R00405 (Pyrfu_1215, Pyrfu_1216), as in step 4 of reaction sequence 1.
8. Succinate <=> Fumarate. Reaction R02164 (Pyrfu_1277, Pyrfu_1278, Pyrfu_1279), as in step 5 of reaction sequence 1.
9. Fumarate <=> (S)-Malate. Reaction R01082 (Pyrfu_1276, Pyrfu_1039), as in step 6 of reaction sequence 1.
10. (S)-Malate <=> Oxaloacetate. Reaction R00342 (Pyrfu_0636), as in step 7 of reaction sequence 1.

Reaction sequence 7 (genes listed for only part of it)
1. D-Fructose 6-phosphate + D-Glyceraldehyde 3-phosphate <=> D-Erythrose 4-phosphate + D-Xylulose 5-phosphate (R01067, EC 2.2.1.1). Catalysed by transketolase: Pyrfu_1470, Pyrfu_1471.
2. D-Erythrose 4-phosphate + D-Fructose 6-phosphate <=> Sedoheptulose 7-phosphate + D-Glyceraldehyde 3-phosphate. Reaction R08575. No gene is listed for this step.
3. Sedoheptulose 7-phosphate + D-Glyceraldehyde 3-phosphate <=> D-Ribose 5-phosphate + D-Xylulose 5-phosphate (R01641, EC 2.2.1.1). Catalysed by transketolase: Pyrfu_1470, Pyrfu_1471.
4. D-Xylulose 5-phosphate <=> D-Ribulose 5-phosphate. Reaction R01529. No gene is listed for this step.
5. D-Ribulose 5-phosphate <=> D-Ribose 5-phosphate. Reaction R01056 (Pyrfu_0602), as in step 3 of reaction sequence 3.

Reaction sequence 8 (genes listed for only part of it)
1. 3-Phospho-D-glycerate => 3-Phosphonooxypyruvate. 3-Phospho-D-glycerate + NAD+ <=> 3-Phosphonooxypyruvate + NADH + H+ (R01513, EC 1.1.1.95). Catalysed by D-3-phosphoglycerate dehydrogenase / 2-oxoglutarate reductase: Pyrfu_0690.
2. 3-Phosphonooxypyruvate => O-Phospho-L-serine. Reaction R04173. No gene is listed for this step.
3. O-Phospho-L-serine => L-Serine. O-Phospho-L-serine + H2O <=> L-Serine + Orthophosphate (R00582, EC 3.1.3.3). Catalysed by phosphoserine phosphatase: Pyrfu_0073.

Further reactions
D-Fructose 1,6-bisphosphate => D-Fructose 6-phosphate. D-Fructose 1,6-bisphosphate + H2O <=> D-Fructose 6-phosphate + Orthophosphate (R00762, EC 3.1.3.11). Catalysed by fructose 1,6-bisphosphate aldolase/phosphatase: Pyrfu_1765.
Glycine => L-Serine. 5,10-Methylenetetrahydrofolate + Glycine + H2O <=> Tetrahydrofolate + L-Serine (R00945, EC 2.1.2.1). Catalysed by glycine hydroxymethyltransferase: Pyrfu_1499.
Coenzyme M 7-mercaptoheptanoylthreonine-phosphate heterodisulfide => Coenzyme B + Coenzyme M. Coenzyme B + Coenzyme M + 2 Reduced ferredoxin + 2 H+ <=> Coenzyme M 7-mercaptoheptanoylthreonine-phosphate heterodisulfide + 2 Oxidized ferredoxin + 2 Hydrogen (R11943, EC 1.8.98.5). Catalysed by F420-non-reducing hydrogenase large subunit: Pyrfu_0271; F420-non-reducing hydrogenase small subunit: Pyrfu_0270.
Coenzyme M 7-mercaptoheptanoylthreonine-phosphate heterodisulfide => Coenzyme B + Coenzyme M. Coenzyme B + Coenzyme M + 2 Reduced ferredoxin + 2 CO2 + 2 H+ <=> Coenzyme M 7-mercaptoheptanoylthreonine-phosphate heterodisulfide + 2 Oxidized ferredoxin + 2 Formate (R11944, EC 1.8.98.6). Catalysed by formate dehydrogenase (coenzyme F420) alpha subunit: Pyrfu_0745.
Acetate => Acetyl-CoA. ATP + Acetate + CoA <=> AMP + Diphosphate + Acetyl-CoA (R00235, EC 6.2.1.1). Catalysed by acetyl-CoA synthetase: Pyrfu_0975.
O-Acetyl-L-serine + Hydrogen sulfide => L-Cysteine. O-Acetyl-L-serine + Hydrogen sulfide <=> L-Cysteine + Acetate (R00897, EC 2.5.1.47). Catalysed by cysteine synthase: Pyrfu_0811.
D-Ribose 5-phosphate <=> 5-Phospho-alpha-D-ribose 1-diphosphate. ATP + D-Ribose 5-phosphate <=> AMP + 5-Phospho-alpha-D-ribose 1-diphosphate (R01049, EC 2.7.6.1). Catalysed by ribose-phosphate pyrophosphokinase: Pyrfu_0705.
D-Glyceraldehyde => D-Glycerate. D-Glyceraldehyde + H2O + Oxidized ferredoxin <=> D-Glycerate + H+ + Reduced ferredoxin (R08571, EC 1.2.7.5). Catalysed by aldehyde:ferredoxin oxidoreductase: Pyrfu_1589, Pyrfu_1808.
Pyruvate => Acetyl-CoA. Pyruvate + CoA + NAD+ <=> Acetyl-CoA + CO2 + NADH + H+ (R00209, EC 1.2.1.104). Catalysed by dihydrolipoyl dehydrogenase: Pyrfu_1144.
2-Oxoglutarate => Succinyl-CoA. 2-Oxoglutarate + CoA + NAD+ <=> Succinyl-CoA + CO2 + NADH + H+ (R08549, EC 1.2.1.105). Catalysed by dihydrolipoyl dehydrogenase: Pyrfu_1144.
alpha-D-Glucose 6-phosphate <=> beta-D-Fructose 6-phosphate (R02740, EC 5.3.1.9). Catalysed by glucose/mannose-6-phosphate isomerase: Pyrfu_0065.
Formate => CO2. Formate + NAD+ <=> H+ + CO2 + NADH (R00519, EC 1.17.1.9). Catalysed by formate dehydrogenase subunit gamma: Pyrfu_1205.
Formate => CO2. Formate + Coenzyme F420 <=> CO2 + Reduced coenzyme F420 (R10797, EC 1.17.98.3). Catalysed by formate dehydrogenase (coenzyme F420) alpha subunit: Pyrfu_0745.

The pathway described above: Carbon metabolism - Pyrolobus fumarii
KEGG pathway pfm01200
Class: Pathway map

Carbon metabolism is the most basic aspect of life. This map presents an overall view of central carbon metabolism, where the number of carbons is shown for each compound denoted by a circle, excluding a cofactor (CoA, CoM, THF, or THMPT) that is replaced by an asterisk. The map contains carbon utilization pathways of glycolysis (map00010), pentose phosphate pathway (map00030), and citrate cycle (map00020), and six known carbon fixation pathways (map00710 and map00720) as well as some pathways of methane metabolism (map00680). The six carbon fixation pathways are: (1) reductive pentose phosphate cycle (Calvin cycle) in plants and cyanobacteria that perform oxygenic photosynthesis, (2) reductive citrate cycle in photosynthetic green sulfur bacteria and some chemolithoautotrophs, (3) 3-hydroxypropionate bi-cycle in photosynthetic green nonsulfur bacteria, two variants of 4-hydroxybutyrate pathways in Crenarchaeota called (4) hydroxypropionate-hydroxybutyrate cycle and (5) dicarboxylate-hydroxybutyrate cycle, and (6) reductive acetyl-CoA pathway in methanogenic bacteria.

Modules complete in this genome
Citrate cycle, second carbon oxidation, 2-oxoglutarate => oxaloacetate (M00011)
PRPP biosynthesis, ribose-5P => PRPP (M00005)
Glycine cleavage system (M00621)
Pentose phosphate pathway, archaea, fructose-6P => ribose-5P (M00580)
CAM (Crassulacean acid metabolism), dark (M00168)
Pyruvate oxidation, pyruvate => acetyl-CoA (M00307)
